Cardiolipin Biosynthesis CL(a-13:0/a-15:0/19:0/21:0) (SMP0411496)

Organism: Mus musculus
Category: Metabolite Pathway / Metabolic

Description
Cardiolipin (CL) is an important component of the inner mitochondrial membrane where it constitutes about 20% of the total lipid composition. It is essential for the optimal function of numerous enzymes that are involved in mitochondrial energy metabolism (Wikipedia). Cardiolipin biosynthesis occurs mainly in the mitochondria, but there also exists an alternative synthesis route for CDP-diacylglycerol that takes place in the endoplasmic reticulum. This second route may supplement this pathway. All membrane-localized enzymes are coloured dark green in the image. First, dihydroxyacetone phosphate (or glycerone phosphate) from glycolysis is used by the cytosolic enzyme glycerol-3-phosphate dehydrogenase [NAD(+)] to synthesize sn-glycerol 3-phosphate. Second, the mitochondrial outer membrane enzyme glycerol-3-phosphate acyltransferase esterifies an acyl-group to the sn-1 position of sn-glycerol 3-phosphate to form 1-acyl-sn-glycerol 3-phosphate (lysophosphatidic acid or LPA). Third, the enzyme 1-acyl-sn-glycerol-3-phosphate acyltransferase converts LPA into phosphatidic acid (PA or 1,2-diacyl-sn-glycerol 3-phosphate) by esterifying an acyl-group to the sn-2 position of the glycerol backbone. PA is then transferred to the inner mitochondrial membrane to continue cardiolipin synthesis. Fourth, magnesium-dependent phosphatidate cytidylyltransferase catalyzes the conversion of PA into CDP-diacylglycerol. Fifth, CDP-diacylglycerol--glycerol-3-phosphate 3-phosphatidyltransferase synthesizes phosphatidylglycerophosphate (PGP). Sixth, phosphatidylglycerophosphatase and protein-tyrosine phosphatase dephosphorylates PGP to form phosphatidylglycerol (PG). Last, cardiolipin synthase catalyzes the synthesis of cardiolipin by transferring a phosphatidyl group from a second CDP-diacylglycerol to PG. It requires a divalent metal cation cofactor.

Reactions among these elements
1. Dihydroxyacetone phosphate + NADH => Glycerol 3-phosphate + NAD; catalysed by Glycerol-3-phosphate dehydrogenase [NAD(+)], cytoplasmic (Gpd1)
2. Anteisotridecanoyl-CoA + Glycerol 3-phosphate => Coenzyme A + LysoPA(a-13:0/0:0); catalysed by Glycerol-3-phosphate acyltransferase
3. LysoPA(a-13:0/0:0) + Anteisopentadecanoyl-CoA => PA(a-13:0/a-15:0) + Coenzyme A; catalysed by 1-Acyl-sn-glycerol-3-phosphate acyltransferase epsilon
4. Cytidine triphosphate + PA(a-13:0/a-15:0) => Pyrophosphate + CDP-DG(a-13:0/a-15:0); catalysed by Phosphatidate cytidylyltransferase 2
5. CDP-DG(a-13:0/a-15:0) + Glycerol 3-phosphate => PGP(a-13:0/a-15:0) + Cytidine monophosphate; catalysed by CDP-diacylglycerol--glycerol-3-phosphate 3-phosphatidyltransferase, mitochondrial

Proteins
Glycerol-3-phosphate dehydrogenase [NAD(+)], cytoplasmic (Gpd1, P13707); Glycerol-3-phosphate dehydrogenase [NAD(+)], cytoplasmic (Gpd1, Q5DTS5); 1-Acyl-sn-glycerol-3-phosphate acyltransferase epsilon (Agpat5, Q9D1E8); 1-acyl-sn-glycerol-3-phosphate acyltransferase epsilon (Agpat5, Q8CGN6); Phosphatidate cytidylyltransferase 2 (Cds2, Q99L43); Phosphatidate cytidylyltransferase 2 (Cds2, Q6NSU1); CDP-diacylglycerol--glycerol-3-phosphate 3-phosphatidyltransferase, mitochondrial (Pgs1, Q8BHF7); CDP-diacylglycerol--glycerol-3-phosphate 3-phosphatidyltransferase, mitochondrial (Pgs1, Q8R4R7); Phosphatidylglycerophosphatase and protein-tyrosine phosphatase 1 (Ptpmt1, Q66GT5); Phosphatidylglycerophosphatase and protein-tyrosine phosphatase 1 (Ptpmt1, Q9D622); Glycerol-3-phosphate acyltransferase; Cardiolipin synthase

Genes in the diagram
Gpam, Crls1

Metabolites
Anteisopentadecanoyl-CoA; Anteisotridecanoyl-CoA; CDP-DG(a-13:0/a-15:0); Coenzyme A; Cytidine monophosphate; Cytidine triphosphate; Dihydroxyacetone phosphate; Glycerol 3-phosphate; Hydrogen Ion; LysoPA(a-13:0/0:0); NAD; NADH; PA(a-13:0/a-15:0); PG(16:0/16:0); PGP(a-13:0/a-15:0); Phosphate; Pyrophosphate; Water

References
PMID 3027100, PMID 3755721, PMID 3015943, PMID 1721057, PMID 16682971, PMID 16141072